Vitamin B2 metabolism in Escherichia coli P0298942 3
Subsystem of AGORA2 Escherichia coli P0298942 3, a genome-scale metabolic model of Escherichia coli P0298942 3, version 2.01. It holds 14 reactions and 13 genes.

- D-ribulose 5-phosphate(2-) -> 3,4-dihydroxy-2-butanone 4-phosphate + Formate + H+ in the cytosol. 3,4-Dihydroxy-2-butanone-4-phosphate synthase (EC 4.1.99.12), encoded by 1125639.3.3512_6.peg. MetaNetX MNXR26412.
- 4-(1-D-Ribitylamino)-5-aminouracil + 3,4-dihydroxy-2-butanone 4-phosphate -> 6,7-Dimethyl-8-(1-D-ribityl)lumazine + 2 H2O + phosphate in the cytosol. riboflavin synthase (EC 2.5.1.9), encoded by 1125639.3.437_8.peg. MetaNetX MNXR82301.
- 2 6,7-Dimethyl-8-(1-D-ribityl)lumazine -> 4-(1-D-Ribitylamino)-5-aminouracil + Riboflavin in the cytosol. riboflavin synthase (EC 2.5.1.9), encoded by 1125639.3.1826_10.peg. MetaNetX MNXR84099.
- ATP + Riboflavin -> ADP + FMN + H+ in the cytosol. Riboflavin Kinase (EC 2.7.1.26), encoded by 1125639.3.9_17_19.peg. KEGG R00549; MetaNetX MNXR103429.
- ATP + FMN + H+ -> FAD + Diphosphate in the cytosol. FMN Adenylyltransferase (EC 2.7.7.2), encoded by 1125639.3.9_17_19.peg. Rhea 17240; KEGG R00161; MetaNetX MNXR95501.
- FMN + H+ + NADH -> Reduced FMN + NAD+ in the cytosol. FMN reductase (EC 1.5.1.29), encoded by ECP02989423_RS05310. MetaNetX MNXR69003.
- 2,5-Diamino-6-(ribosylamino)-4-(3H)-pyrimidinone 5-phosphate + H2O + H+ -> 5-Amino-6-(5-phosphoribosylamino)uracil + Ammonium in the cytosol. diaminohydroxyphosphoribosylaminopryrimidine deaminase (25drapp) (EC 3.5.4.26), encoded by 1125639.3.436_2_5.peg.
- 5-Amino-6-(5-phosphoribosylamino)uracil + H+ + NADPH -> 5-Amino-6-(5-phosphoribitylamino)uracil + NADP+ in the cytosol. 5-amino-6-(5-phosphoribosylamino)uracil reductase (EC 1.1.1.193), encoded by 1125639.3.436_2_5.peg. MetaNetX MNXR745.
- 5-Amino-6-(5-phosphoribitylamino)uracil + H2O -> 4-(1-D-Ribitylamino)-5-aminouracil + phosphate in the cytosol. pyrimidine phosphatase (EC 3.1.3.-), no gene assigned. MetaNetX MNXR4352.
- 4 Fe2+ + 4 H+ + O2 -> 4 Fe3+ + 2 H2O in the cytosol. Ferroxidase (EC 1.16.3.1), encoded by ECP02989423_RS04650. MetaNetX MNXR2250.
- GTP + 3 H2O -> 2,5-Diamino-6-hydroxy-4-(5-phosphoribosylamino)-pyrimidine + Formate + 2 H+ + Diphosphate in the cytosol. GTP cyclohydrolase II (EC 3.5.4.25), encoded by 1125639.3.1465.peg. MetaNetX MNXR2835.
- 2,5-Diamino-6-hydroxy-4-(5-phosphoribosylamino)-pyrimidine + H2O + H+ -> 5-Amino-6-(5-phosphoribosylamino)uracil + Ammonium in the cytosol. diaminohydroxyphosphoribosylaminopyrimidine deaminase (EC 3.5.4.26), encoded by ECP02989423_RS02140 and ECP02989423_RS02140. MetaNetX MNXR82287.
- ATP + GTP -> AMP + Guanosine 3-diphosphate 5-triphosphate + H+ in the cytosol. GTP diphosphokinase (EC 2.7.6.5), encoded by ECP02989423_RS15105 or ECP02989423_RS20540. MetaNetX MNXR69192.
- H2O + NMN -> phosphate + N-Ribosylnicotinamide in the cytosol. 5-Nucleotidase (dTMP) (EC 3.1.3.35, 3.1.3.5, 3.1.3.89), encoded by ECP02989423_RS02490 or ECP02989423_RS22915. MetaNetX MNXR15016.

Genes: 1125639.3.436_2_5.peg, 1125639.3.3512_6.peg, ECP02989423_RS02140, ECP02989423_RS04650, 1125639.3.9_17_19.peg, ECP02989423_RS05310, 1125639.3.1465.peg, ECP02989423_RS15105, ECP02989423_RS20540, ECP02989423_RS02490, ECP02989423_RS22915, 1125639.3.437_8.peg, 1125639.3.1826_10.peg